Oxidative Phosphorylation in Fusobacterium animalis 7_1
Subsystem of KBase model GCF_000158275.2, a genome-scale metabolic model of Fusobacterium animalis 7_1. It holds 6 reactions and 4 genes.
The model file names no subsystems; reactions are grouped by the subsystem or pathway that their identifiers have in BiGG, VMH, KEGG or MetaCyc, so a group may be only a fragment of its pathway.

1. NADH dehydrogenase (menaquinone-8 & 0 protons) (rxn08971_c0), EC 1.6.5.3
   NADH + H+ + Menaquinone 8 => NAD + Menaquinol 8  (cytosol)
   Genes: FSDG_RS03450

2. quinone reductase (rxn08976_c0), EC 1.6.5.2, 1.6.5.3
   NADH + H+ + 2-Demethylmenaquinone 8 => NAD + 2-Demethylmenaquinol 8  (cytosol)
   Genes: FSDG_RS03450

3. NADH dehydrogenase (demethylmenaquinone-8 & 2.8 protons) (rxn10124_c0), EC 1.6.5.3
   NADH [cytosol] + 3.8 H+ [cytosol] + 2-Demethylmenaquinone 8 [cytosol] <=> NAD [cytosol] + 2.8 H+ [extracellular space] + 2-Demethylmenaquinol 8 [cytosol]
   Genes: FSDG_RS06305 and FSDG_RS04475

4. lactate oxidation (rxn08792_c0), EC 1.1.2.3
   L-Lactate + Ubiquinone-8 => Pyruvate + Ubiquinol-8  (cytosol)
   Genes: FSDG_RS03645

5. NADH dehydrogenase (menaquinone-8 & 2 protons) (rxn10123_c0), EC 1.6.5.3
   NADH [cytosol] + 3 H+ [cytosol] + Menaquinone 8 [cytosol] => NAD [cytosol] + 2 H+ [extracellular space] + Menaquinol 8 [cytosol]
   Genes: FSDG_RS06305 and FSDG_RS04475

6. L-Lactate dehydrogenase (menaquinone) (rxn08793_c0), EC 1.1.2.3
   L-Lactate + Menaquinone 8 => Pyruvate + Menaquinol 8  (cytosol)
   Genes: FSDG_RS03645